# Nucleotide metabolism - Mycoplasma capricolum subsp. capripneumoniae F38
KEGG pathway mcap01232
Organism: Mycoplasma capricolum subsp. capripneumoniae F38 (Prokaryotes > Bacteria > Mycoplasmatota > Mycoplasma)
Genes are placed on KEGG's reference pathway by orthology. The organism may not use every step.
Class: Pathway map

Deoxyribonucleotide biosynthesis, ADP/GDP/CDP/UDP => dATP/dGTP/dCTP/dUTP (module M00053, partly present):
1. ADP => dADP. dADP + Thioredoxin disulfide + H2O <=> Thioredoxin + ADP (R02017, EC 1.17.4.1). Catalysed by ribonucleoside-diphosphate reductase alpha chain: nrdE2 (MCCPF38_00126); ribonucleoside-diphosphate reductase beta chain: nrdF (MCCPF38_00124).
2. dADP <=> dATP. Reaction R01137. No gene is listed for this step.
3. New starting compound: GDP => dGDP. dGDP + Thioredoxin disulfide + H2O <=> GDP + Thioredoxin (R02019, EC 1.17.4.1). Catalysed by ribonucleoside-diphosphate reductase alpha chain: nrdE2; ribonucleoside-diphosphate reductase beta chain: nrdF.
4. dGDP <=> dGTP. Reaction R01857. No gene is listed for this step.
5. New starting compound: CDP => dCDP. dCDP + Thioredoxin disulfide + H2O <=> Thioredoxin + CDP (R02024, EC 1.17.4.1). Catalysed by ribonucleoside-diphosphate reductase alpha chain: nrdE2; ribonucleoside-diphosphate reductase beta chain: nrdF.
6. dCDP <=> dCTP. Reaction R02326. No gene is listed for this step.
7. New starting compound: UDP <=> dUDP. dUDP + Thioredoxin disulfide + H2O <=> Thioredoxin + UDP (R02018, EC 1.17.4.1). Catalysed by ribonucleoside-diphosphate reductase alpha chain: nrdE2; ribonucleoside-diphosphate reductase beta chain: nrdF.
8. dUDP <=> dUTP. Reaction R02331. No gene is listed for this step.

Adenine ribonucleotide biosynthesis, IMP => ADP,ATP (module M00049, partly present):
1. IMP => N6-(1,2-Dicarboxyethyl)-AMP. GTP + IMP + L-Aspartate <=> GDP + Orthophosphate + N6-(1,2-Dicarboxyethyl)-AMP (R01135, EC 6.3.4.4). Catalysed by adenylosuccinate synthase: purA (MCCPF38_00898).
2. N6-(1,2-Dicarboxyethyl)-AMP => AMP. N6-(1,2-Dicarboxyethyl)-AMP <=> Fumarate + AMP (R01083, EC 4.3.2.2). Catalysed by adenylosuccinate lyase: purB (MCCPF38_00897).
3. AMP <=> ADP. ATP + AMP <=> 2 ADP (R00127, EC 2.7.4.3). Catalysed by adenylate kinase: adk (MCCPF38_00789).
4. ADP <=> ATP. Reaction R00331. No gene is listed for this step.

Pyrimidine ribonucleotide biosynthesis, UMP => UDP/UTP,CDP/CTP (module M00052, partly present):
1. UMP <=> UDP. ATP + UMP <=> ADP + UDP (R00158, EC 2.7.4.22). Catalysed by uridylate kinase: pyrH (MCCPF38_00462).
2. UDP <=> UTP. Reaction R00156. No gene is listed for this step.
3. UTP => CTP. ATP + UTP + Ammonia <=> ADP + Orthophosphate + CTP (R00571, EC 6.3.4.2). Catalysed by CTP synthase: pyrG (MCCPF38_00161). Alternatively: ATP + UTP + L-Glutamine + H2O <=> ADP + Orthophosphate + CTP + L-Glutamate (R00573, EC 6.3.4.2). Catalysed by CTP synthase: pyrG.
4. CTP <=> CDP. Reaction R00570. No gene is listed for this step.

Further reactions:
* dTMP => dTDP. ATP + dTMP <=> ADP + dTDP (R02094, EC 2.7.4.9). Catalysed by dTMP kinase: tmk (MCCPF38_00011).
* Inosine <=> Hypoxanthine. Inosine + Orthophosphate <=> Hypoxanthine + alpha-D-Ribose 1-phosphate (R01863, EC 2.4.2.1). Catalysed by purine-nucleoside phosphorylase: deoD (MCCPF38_00998).
* GMP <=> GDP. ATP + GMP <=> ADP + GDP (R00332, EC 2.7.4.8). Catalysed by guanylate kinase: gmk (MCCPF38_00261).
* Guanosine <=> Guanine. Guanosine + Orthophosphate <=> Guanine + alpha-D-Ribose 1-phosphate (R02147, EC 2.4.2.1). Catalysed by purine-nucleoside phosphorylase: deoD.
* Adenine <=> AMP. AMP + Diphosphate <=> Adenine + 5-Phospho-alpha-D-ribose 1-diphosphate (R00190, EC 2.4.2.7). Catalysed by adenine phosphoribosyltransferase: apt (MCCPF38_00589).
* Hypoxanthine => IMP. IMP + Diphosphate <=> Hypoxanthine + 5-Phospho-alpha-D-ribose 1-diphosphate (R01132, EC 2.4.2.8). Catalysed by hypoxanthine phosphoribosyltransferase: hpt_1 (MCCPF38_00273), hpt_2 (MCCPF38_00896).
* Deoxyguanosine <=> Guanine. Deoxyguanosine + Orthophosphate <=> Guanine + 2-Deoxy-D-ribose 1-phosphate (R01969, EC 2.4.2.1). Catalysed by purine-nucleoside phosphorylase: deoD.
* Guanine => GMP. GMP + Diphosphate <=> Guanine + 5-Phospho-alpha-D-ribose 1-diphosphate (R01229, EC 2.4.2.8). Catalysed by hypoxanthine phosphoribosyltransferase: hpt_1, hpt_2.
* dGMP <=> dGDP. ATP + dGMP <=> ADP + dGDP (R02090, EC 2.7.4.8). Catalysed by guanylate kinase: gmk.
* Uracil => UMP. UMP + Diphosphate <=> Uracil + 5-Phospho-alpha-D-ribose 1-diphosphate (R00966, EC 2.4.2.9). Catalysed by uracil phosphoribosyltransferase: upp (MCCPF38_00098).
* Uridine => UMP. ATP + Uridine <=> ADP + UMP (R00964, EC 2.7.1.48). Catalysed by uridine kinase: udk (MCCPF38_00513).
* Uridine => UMP. GTP + Uridine <=> GDP + UMP (R00968, EC 2.7.1.48). Catalysed by uridine kinase: udk.
* Uridine <=> Uracil. Uridine + Orthophosphate <=> Uracil + alpha-D-Ribose 1-phosphate (R01876, EC 2.4.2.2). Catalysed by pyrimidine-nucleoside phosphorylase: pdp (MCCPF38_00885).
* Cytidine => CMP. ATP + Cytidine <=> ADP + CMP (R00513, EC 2.7.1.48). Catalysed by uridine kinase: udk.
* CMP <=> CDP. ATP + CMP <=> ADP + CDP (R00512, EC 2.7.4.25). Catalysed by CMP/dCMP kinase: cmk (MCCPF38_00657).
* Cytidine => CMP. GTP + Cytidine <=> GDP + CMP (R00517, EC 2.7.1.48). Catalysed by uridine kinase: udk.
* Cytidine <=> Cytosine. Cytidine + Orthophosphate <=> Cytosine + alpha-D-Ribose 1-phosphate (R02296, EC 2.4.2.2). Catalysed by pyrimidine-nucleoside phosphorylase: pdp.
* dCMP => dUMP. dCMP + H2O <=> dUMP + Ammonia (R01663, EC 3.5.4.12). Catalysed by dCMP deaminase: ribD (MCCPF38_00484).
* dUMP => dUDP. ATP + dUMP <=> ADP + dUDP (R02098, EC 2.7.4.9). Catalysed by dTMP kinase: tmk.
* Deoxyuridine => dUMP. ATP + Deoxyuridine <=> ADP + dUMP (R02099, EC 2.7.1.21). Catalysed by thymidine kinase: tdk (MCCPF38_00172).
* Deoxycytidine => dCMP. ATP + Deoxycytidine <=> ADP + dCMP (R01666, EC 2.7.1.74). Catalysed by deoxyadenosine/deoxycytidine kinase: dck (MCCPF38_00623).
* dCMP <=> dCDP. ATP + dCMP <=> ADP + dCDP (R01665, EC 2.7.4.25). Catalysed by CMP/dCMP kinase: cmk.
* Thymidine => dTMP. ATP + Thymidine <=> ADP + dTMP (R01567, EC 2.7.1.21). Catalysed by thymidine kinase: tdk.
* Thymidine <=> Thymine. Thymidine + Orthophosphate <=> Thymine + 2-Deoxy-D-ribose 1-phosphate (R01570, EC 2.4.2.2). Catalysed by pyrimidine-nucleoside phosphorylase: pdp.
* Adenosine <=> Adenine. Adenosine + Orthophosphate <=> Adenine + alpha-D-Ribose 1-phosphate (R01561, EC 2.4.2.1). Catalysed by purine-nucleoside phosphorylase: deoD.
* Xanthine => Xanthosine 5'-phosphate. Xanthosine 5'-phosphate + Diphosphate <=> Xanthine + 5-Phospho-alpha-D-ribose 1-diphosphate (R02142, EC 2.4.2.8). Catalysed by hypoxanthine phosphoribosyltransferase: hpt_1, hpt_2.
* Xanthosine <=> Xanthine. Xanthosine + Orthophosphate <=> Xanthine + alpha-D-Ribose 1-phosphate (R02297, EC 2.4.2.1). Catalysed by purine-nucleoside phosphorylase: deoD.
* XTP => Xanthosine 5'-phosphate. XTP + H2O <=> Xanthosine 5'-phosphate + Diphosphate (R02720, EC 3.6.1.66). Catalysed by XTP/dITP diphosphohydrolase: MCCPF38_00451.
* dITP => 2'-Deoxyinosine 5'-phosphate. dITP + H2O <=> 2'-Deoxyinosine 5'-phosphate + Diphosphate (R03531, EC 3.6.1.66). Catalysed by XTP/dITP diphosphohydrolase: MCCPF38_00451.
* Deoxyinosine <=> Hypoxanthine. Deoxyinosine + Orthophosphate <=> Hypoxanthine + 2-Deoxy-D-ribose 1-phosphate (R02748, EC 2.4.2.1). Catalysed by purine-nucleoside phosphorylase: deoD.
* dAMP <=> dADP. ATP + dAMP <=> ADP + dADP (R01547, EC 2.7.4.3). Catalysed by adenylate kinase: adk.
* Deoxyadenosine => dAMP. ATP + Deoxyadenosine <=> ADP + dAMP (R02089, EC 2.7.1.76). Catalysed by deoxyadenosine/deoxycytidine kinase: dck.
* Deoxyadenosine <=> Adenine. Deoxyadenosine + Orthophosphate <=> Adenine + 2-Deoxy-D-ribose 1-phosphate (R02557, EC 2.4.2.1). Catalysed by purine-nucleoside phosphorylase: deoD.
